One subsystem of SRR9222316.asm1 (Gibbons-Lab/2021_microbiome_course_data), a genome-scale metabolic model of an organism or community that the file does not name: 13 reactions.
The model file names no subsystems; reactions are grouped by the subsystem or pathway that their identifiers have in BiGG, VMH, KEGG or MetaCyc, so a group may be only a fragment of its pathway.

reaction | equation | compartment | EC | gene rule | PMID
1,4-alpha-D-glucan transport via diffusion (extracellular to periplasm) irreversible | 1,4-alpha-D-glucan [extracellular space] -> 1,4-alpha-D-glucan [periplasm] | several | 2.4.1.161 | - | -
Adenosine transport via diffusion (extracellular to periplasm) | Adenosine [extracellular space] <-> Adenosine [periplasm] | several | - | - | -
Cellulose export system | Cellulose (n=4 repeating units) [periplasm] -> Cellulose (n=4 repeating units) [extracellular space] | several | - | - | -
Ferric-dicitrate transport via ton system (extracellular) | Fe(III)dicitrate [extracellular space] + H+ [periplasm] -> Fe(III)dicitrate [periplasm] + H+ [cytosol] | several | - | - | -
Fe-enterobactin transport via ton system (extracellular) | Fe-enterobactin [extracellular space] + H+ [periplasm] -> Fe-enterobactin [periplasm] + H+ [cytosol] | several | - | - | -
Bicarbonate transport via diffusion (extracellular to periplasm) | Bicarbonate [extracellular space] <-> Bicarbonate [periplasm] | several | - | - | -
Maltohexaose transport via diffusion (extracellular to periplasm) irreversible | Maltohexaose [extracellular space] -> Maltohexaose [periplasm] | several | - | - | -
MaltoseMaltotriose transport via diffusion (extracellular to periplasm) irreversible | Maltose [extracellular space] -> Maltose [periplasm] | several | - | - | -
R 3 Hydroxy acid transport diffusion C140  extracellularperiplasm | 3 Hydroxytetradecanoic acid [periplasm] <-> 3 Hydroxytetradecanoic acid [extracellular space] | several | - | - | -
R 3 Hydroxy acid transport diffusion C80  extracellular to periplasm | 3 hydroxyoctanoic acid [periplasm] <-> 3 hydroxyoctanoic acid [extracellular space] | several | - | - | -
Salmochelin S4 Fe III transport via ton system extracellular | H+ [periplasm] + Salmochelin-S4-Fe-III [extracellular space] -> H+ [cytosol] + Salmochelin-S4-Fe-III [periplasm] | several | - | - | -
Toluene  outer membrane porin transport | Toluene [extracellular space] <-> Toluene [periplasm] | several | - | - | -
Uridine transport via diffusion (extracellular to periplasm) | Uridine [extracellular space] <-> Uridine [periplasm] | several | - | - | -

Subsystem: Transport, Outer Membrane